Pathway: Metabolic pathways - Parastagonospora nodorum (part 10 of 10)
KEGG pathway pno01100
Organism: Parastagonospora nodorum (Eukaryotes > Fungi > Ascomycetes > Dothideomycetes)
Projected from a reference pathway through KEGG orthologs, so not all of it need apply to this organism.

[Further reactions]
* 4-Trimethylammoniobutanal <=> 4-Trimethylammoniobutanoate. 4-Trimethylammoniobutanal + NAD+ + H2O <=> 4-Trimethylammoniobutanoate + NADH + H+ (R03283, EC 1.2.1.3). Catalysed by aldehyde dehydrogenase (NAD+): SNOG_00086, SNOG_01686, SNOG_03540, SNOG_06925, SNOG_09871, SNOG_10844, SNOG_11791.
* 4-Trimethylammoniobutanoate <=> Carnitine. 4-Trimethylammoniobutanoate + 2-Oxoglutarate + Oxygen <=> Carnitine + Succinate + CO2 (R02397, EC 1.14.11.1). Catalysed by gamma-butyrobetaine dioxygenase: SNOG_04594.
* Pseudouridine <=> Pseudouridine 5'-phosphate. ATP + Pseudouridine <=> ADP + Pseudouridine 5'-phosphate (R03315, EC 2.7.1.83). Catalysed by pseudouridylate synthase / pseudouridine kinase: SNOG_03059.
* N6,N6,N6-Trimethyl-L-lysine <=> (3S)-3-Hydroxy-N6,N6,N6-trimethyl-L-lysine. N6,N6,N6-Trimethyl-L-lysine + 2-Oxoglutarate + Oxygen <=> (3S)-3-Hydroxy-N6,N6,N6-trimethyl-L-lysine + Succinate + CO2 (R03451, EC 1.14.11.8). Catalysed by trimethyllysine dioxygenase: SNOG_08253.
* 2-Hydroxyglutarate <=> 2-Oxoglutarate. 2-Hydroxyglutarate + FAD <=> 2-Oxoglutarate + FADH2 (R03534, EC 1.1.99.2). Catalysed by 2-hydroxyglutarate dehydrogenase: SNOG_05922.
* Cyanate <=> Carbamate. Cyanate + H+ + HCO3- <=> CO2 + Carbamate (R03546, EC 4.2.1.104). Catalysed by cyanate lyase: SNOG_10782.
* Carbamate <=> Carbamoyl phosphate. ATP + Carbamate <=> ADP + Carbamoyl phosphate (R01395, EC 6.3.5.5). Catalysed by carbamoyl-phosphate synthase large subunit: SNOG_04244; carbamoyl-phosphate synthase small subunit: SNOG_12987; carbamoyl-phosphate synthase / aspartate carbamoyltransferase: SNOG_08506.
* D-Allose 6-phosphate <=> D-Allulose 6-phosphate (R09030, EC 5.3.1.6). Catalysed by ribose 5-phosphate isomerase B: SNOG_12759.
* Linoleate <=> Phosphatidylcholine. Phosphatidylcholine + H2O <=> 1-Acyl-sn-glycero-3-phosphocholine + Linoleate (R07064, EC 3.1.1.4). Catalysed by TAG lipase / steryl ester hydrolase / phospholipase A2 / LPA acyltransferase: SNOG_00639; cytosolic phospholipase A2: SNOG_13467.
* Glutaminyl-tRNA <=> L-Glutamine. ATP + L-Glutamine + tRNA(Gln) <=> AMP + Diphosphate + Glutaminyl-tRNA (R03652, EC 6.1.1.18). Catalysed by glutaminyl-tRNA synthetase: SNOG_05848.
* 5,6-Dihydroxyindole <=> Indole-5,6-quinone. 2 5,6-Dihydroxyindole + Oxygen <=> 2 Indole-5,6-quinone + 2 H2O (R04884, EC 1.14.18.1). Catalysed by tyrosinase: SNOG_01119, SNOG_03559, SNOG_04173, SNOG_04287, SNOG_04568, SNOG_06516, SNOG_08483, SNOG_09849, SNOG_12217, SNOG_12540, SNOG_13474, SNOG_13698, SNOG_14370, SNOG_15093.
* Aminoacetone <=> Methylglyoxal. Aminoacetone + H2O + Oxygen <=> Methylglyoxal + Ammonia + Hydrogen peroxide (R02529, EC 1.4.3.21, 1.4.3.4). Catalysed by monoamine oxidase: SNOG_08765; primary-amine oxidase: SNOG_02686, SNOG_04089, SNOG_07379, SNOG_11787, SNOG_13882, SNOG_15325, SNOG_15329.
* Phylloquinone <=> Phylloquinol. Phylloquinone + NADH + H+ <=> Phylloquinol + NAD+ (R03816, EC 1.6.5.2). Catalysed by NAD(P)H dehydrogenase (quinone): SNOG_04253.
* Tryparedoxin <=> Tryparedoxin disulfide. 2'-Deoxyribonucleoside diphosphate + Tryparedoxin disulfide + H2O <=> Ribonucleoside diphosphate + Tryparedoxin (R08363, EC 1.17.4.1). Catalysed by ribonucleoside-diphosphate reductase subunit M1: SNOG_04815; ribonucleoside-diphosphate reductase subunit M2: SNOG_10001.
* Protein lysine <=> Protein N6-methyl-L-lysine. Protein lysine + S-Adenosyl-L-methionine <=> Protein N6-methyl-L-lysine + S-Adenosyl-L-homocysteine (R03875, EC 2.1.1.354, 2.1.1.355, 2.1.1.359, 2.1.1.360). Catalysed by [histone H3]-lysine9 N-trimethyltransferase SUV39H: SNOG_14974; [histone H3]-lysine4 N-trimethyltransferase SETD1: SNOG_03803; [histone H3]-lysine79 N-trimethyltransferase: SNOG_16009; [histone H3]-lysine36 N-trimethyltransferase: SNOG_01198.
* Protein N6-methyl-L-lysine <=> Protein N6,N6-dimethyl-L-lysine. S-Adenosyl-L-methionine + Protein N6-methyl-L-lysine <=> S-Adenosyl-L-homocysteine + Protein N6,N6-dimethyl-L-lysine (R04866, EC 2.1.1.354, 2.1.1.355, 2.1.1.359, 2.1.1.360, 2.1.1.362). Catalysed by [histone H3]-lysine9 N-trimethyltransferase SUV39H: SNOG_14974; [histone H3]-lysine4 N-trimethyltransferase SETD1: SNOG_03803; [histone H3]-lysine79 N-trimethyltransferase: SNOG_16009; [histone H4]-N-methyl-L-lysine20 N-methyltransferase: SNOG_13760; [histone H3]-lysine36 N-trimethyltransferase: SNOG_01198.
* Protein N6,N6-dimethyl-L-lysine <=> Protein N6,N6,N6-trimethyl-L-lysine. S-Adenosyl-L-methionine + Protein N6,N6-dimethyl-L-lysine <=> S-Adenosyl-L-homocysteine + Protein N6,N6,N6-trimethyl-L-lysine (R04867, EC 2.1.1.354, 2.1.1.355, 2.1.1.359, 2.1.1.360). Catalysed by [histone H3]-lysine9 N-trimethyltransferase SUV39H: SNOG_14974; [histone H3]-lysine4 N-trimethyltransferase SETD1: SNOG_03803; [histone H3]-lysine79 N-trimethyltransferase: SNOG_16009; [histone H3]-lysine36 N-trimethyltransferase: SNOG_01198.
* Glutaminyl-tRNA <=> L-Glutamyl-tRNA(Gln). Glutaminyl-tRNA + L-Glutamate + Orthophosphate + ADP <=> L-Glutamyl-tRNA(Gln) + L-Glutamine + ATP + H2O (R03905, EC 6.3.5.7). Catalysed by aspartyl-tRNA(Asn)/glutamyl-tRNA(Gln) amidotransferase subunit A: SNOG_02120; aspartyl-tRNA(Asn)/glutamyl-tRNA(Gln) amidotransferase subunit B: SNOG_03274.
* 3-Hydroxyisovaleryl-CoA <=> 3-Methylcrotonyl-CoA. 3-Hydroxyisovaleryl-CoA <=> 3-Methylcrotonyl-CoA + H2O (R04137, EC 4.2.1.17). Catalysed by enoyl-CoA hydratase: SNOG_08117.
* Globoside <=> alpha-D-Galactosyl-(1->4)-beta-D-galactosyl-(1->4)-beta-D-glucosyl-(1<->1)-ceramide. alpha-D-Galactosyl-(1->4)-beta-D-galactosyl-(1->4)-beta-D-glucosyl-(1<->1)-ceramide + N-Acetyl-D-galactosamine <=> Globoside + H2O (R04184, EC 3.2.1.52). Catalysed by hexosaminidase: SNOG_09570, SNOG_10749, SNOG_12118.
* alpha-D-Galactosyl-(1->4)-beta-D-galactosyl-(1->4)-beta-D-glucosyl-(1<->1)-ceramide <=> Lactosylceramide. alpha-D-Galactosyl-(1->4)-beta-D-galactosyl-(1->4)-beta-D-glucosyl-(1<->1)-ceramide + H2O <=> D-Galactose + Lactosylceramide (R03618, EC 3.2.1.22). Catalysed by alpha-galactosidase: SNOG_00615, SNOG_06073, SNOG_14716, SNOG_14799.
* (2S,3S)-3-Hydroxy-2-methylbutanoyl-CoA <=> 2-Methylbut-2-enoyl-CoA. (2S,3S)-3-Hydroxy-2-methylbutanoyl-CoA <=> 2-Methylbut-2-enoyl-CoA + H2O (R04204, EC 4.2.1.17). Catalysed by enoyl-CoA hydratase: SNOG_08117.
* 2-Methylbut-2-enoyl-CoA <=> (S)-2-Methylbutanoyl-CoA. (S)-2-Methylbutanoyl-CoA + Acceptor <=> 2-Methylbut-2-enoyl-CoA + Reduced acceptor (R03172, EC 1.3.8.5, 1.3.8.7). Catalysed by acyl-CoA dehydrogenase: SNOG_09179, SNOG_09865, SNOG_13221; short-chain 2-methylacyl-CoA dehydrogenase: SNOG_14271.
* 2-Aminoethylphosphonate <=> CMP-2-aminoethylphosphonate. CTP + 2-Aminoethylphosphonate <=> Diphosphate + CMP-2-aminoethylphosphonate (R04247, EC 2.7.7.14). Catalysed by ethanolamine-phosphate cytidylyltransferase: SNOG_05056.
* CMP-2-aminoethylphosphonate <=> Diacylglyceryl-2-aminoethylphosphonate. CMP-2-aminoethylphosphonate + 1,2-Diacyl-sn-glycerol <=> CMP + Diacylglyceryl-2-aminoethylphosphonate (R04920, EC 2.7.8.1). Catalysed by ethanolaminephosphotransferase: SNOG_00369, SNOG_04693.
* trans-3-Hydroxy-L-proline <=> 1-Pyrroline-2-carboxylate. trans-3-Hydroxy-L-proline <=> 1-Pyrroline-2-carboxylate + H2O (R04374, EC 4.2.1.77). Catalysed by trans-L-3-hydroxyproline dehydratase: SNOG_02266.
* O-1-Alk-1-enyl-2-acyl-sn-glycero-3-phosphoethanolamine <=> 1-Alkenyl-2-acylglycerol. O-1-Alk-1-enyl-2-acyl-sn-glycero-3-phosphoethanolamine + CMP <=> 1-Alkenyl-2-acylglycerol + CDP-ethanolamine (R07384, EC 2.7.8.1). Catalysed by ethanolaminephosphotransferase: SNOG_00369, SNOG_04693.
* O-1-Alk-1-enyl-2-acyl-sn-glycero-3-phosphoethanolamine <=> 2-Acyl-1-(1-alkenyl)-sn-glycero-3-phosphate. O-1-Alk-1-enyl-2-acyl-sn-glycero-3-phosphoethanolamine + H2O <=> 2-Acyl-1-(1-alkenyl)-sn-glycero-3-phosphate + Ethanolamine (R07385, EC 3.1.4.4). Catalysed by phospholipase D1/2: SNOG_01432, SNOG_06045, SNOG_10775.
* N-Acetyl-D-galactosaminyl-(N-acetylneuraminyl)-D-galactosyl-D-glucosylceramide <=> GM3. N-Acetyl-D-galactosaminyl-(N-acetylneuraminyl)-D-galactosyl-D-glucosylceramide + H2O <=> GM3 + N-Acetyl-D-galactosamine (R04586, EC 3.2.1.52). Catalysed by hexosaminidase: SNOG_09570, SNOG_10749, SNOG_12118.
* 5-Hydroxyindoleacetaldehyde <=> 5-Hydroxyindoleacetate. 5-Hydroxyindoleacetaldehyde + NAD+ + H2O <=> 5-Hydroxyindoleacetate + H+ + NADH (R04903, EC 1.2.1.3). Catalysed by aldehyde dehydrogenase (NAD+): SNOG_00086, SNOG_01686, SNOG_03540, SNOG_06925, SNOG_09871, SNOG_10844, SNOG_11791.
* 5-Hydroxykynurenamine <=> 4,6-Dihydroxyquinoline. 5-Hydroxykynurenamine + H2O + Oxygen <=> 4,6-Dihydroxyquinoline + Ammonia + Hydrogen peroxide + H2O (R04908, EC 1.4.3.4). Catalysed by monoamine oxidase: SNOG_08765.
* 5-Hydroxykynurenamine <=> 5-Hydroxykynurenine. 5-Hydroxykynurenamine + CO2 <=> 5-Hydroxykynurenine (R04909, EC 4.1.1.28). Catalysed by aromatic-L-amino-acid/L-tryptophan decarboxylase: SNOG_10747.
* Se-Methyl-L-selenocysteine <=> Methaneselenol. Se-Methyl-L-selenocysteine + H2O <=> Pyruvate + Ammonia + Methaneselenol (R09366, EC 4.4.1.1). Catalysed by cystathionine gamma-lyase: SNOG_15232.
* L-Selenocysteine <=> L-Selenocystathionine. O-Phosphorylhomoserine + L-Selenocysteine <=> L-Selenocystathionine + Orthophosphate (R04944, EC 2.5.1.48). Catalysed by cystathionine gamma-synthase: SNOG_00049, SNOG_15756, SNOG_15757.
* L-Selenocystathionine <=> Selenohomocysteine. L-Selenocystathionine + H2O <=> Selenohomocysteine + Ammonia + Pyruvate (R04941, EC 4.4.1.13). Catalysed by cysteine-S-conjugate beta-lyase: SNOG_13581.
* Selenohomocysteine <=> L-Selenomethionine. Selenohomocysteine + 5-Methyltetrahydropteroyltri-L-glutamate <=> L-Selenomethionine + Tetrahydropteroyltri-L-glutamate (R09365, EC 2.1.1.14). Catalysed by 5-methyltetrahydropteroyltriglutamate--homocysteine methyltransferase: SNOG_04804.
* L-Selenomethionine <=> Methaneselenol. L-Selenomethionine + H2O <=> Methaneselenol + Ammonia + 2-Oxobutanoate (R04770, EC 4.4.1.1). Catalysed by cystathionine gamma-lyase: SNOG_15232.
* L-Selenomethionine <=> Selenomethionyl-tRNA(Met). ATP + L-Selenomethionine + tRNA(Met) <=> AMP + Diphosphate + Selenomethionyl-tRNA(Met) (R04773, EC 6.1.1.10). Catalysed by methionyl-tRNA synthetase: SNOG_03482 (SNOG_03483), SNOG_05286.
* L-Selenocysteine <=> L-Selenocystathionine. O-Succinyl-L-homoserine + L-Selenocysteine <=> L-Selenocystathionine + Succinate (R04946, EC 2.5.1.48). Catalysed by cystathionine gamma-synthase: SNOG_00049, SNOG_15756, SNOG_15757.
* D-Urobilinogen <=> Bilirubin beta-diglucuronide. Bilirubin beta-diglucuronide + 2 H2O + 3 Reduced acceptor <=> D-Urobilinogen + 2 D-Glucuronate + 3 Acceptor (R04979, EC 3.2.1.31). Catalysed by beta-glucuronidase: SNOG_15969.
* GA2 <=> Lactosylceramide. GA2 + H2O <=> Lactosylceramide + N-Acetyl-D-galactosamine (R03492, EC 3.2.1.52). Catalysed by hexosaminidase: SNOG_09570, SNOG_10749, SNOG_12118.
* trans-3-Chloroacrylic acid <=> trans-3-Chloroallyl aldehyde. trans-3-Chloroallyl aldehyde + H2O <=> trans-3-Chloroacrylic acid + 2 H+ (R05237, EC 1.2.1.3). Catalysed by aldehyde dehydrogenase (NAD+): SNOG_00086, SNOG_01686, SNOG_03540, SNOG_06925, SNOG_09871, SNOG_10844, SNOG_11791.
* trans-3-Chloroallyl aldehyde <=> trans-3-Chloro-2-propene-1-ol. trans-3-Chloro-2-propene-1-ol + NAD+ <=> trans-3-Chloroallyl aldehyde + NADH + H+ (R05233, EC 1.1.1.1). Catalysed by S-(hydroxymethyl)glutathione dehydrogenase / alcohol dehydrogenase: SNOG_10471; alcohol dehydrogenase, propanol-preferring: SNOG_00802, SNOG_03921, SNOG_07665, SNOG_08675, SNOG_10173, SNOG_10756, SNOG_13842.
* cis-3-Chloroacrylic acid <=> cis-3-Chloroallyl aldehyde. cis-3-Chloroallyl aldehyde + H2O <=> cis-3-Chloroacrylic acid + 2 H+ (R05238, EC 1.2.1.3). Catalysed by aldehyde dehydrogenase (NAD+): SNOG_00086, SNOG_01686, SNOG_03540, SNOG_06925, SNOG_09871, SNOG_10844, SNOG_11791.
* cis-3-Chloroallyl aldehyde <=> cis-3-Chloro-2-propene-1-ol. cis-3-Chloro-2-propene-1-ol + NAD+ <=> cis-3-Chloroallyl aldehyde + NADH + H+ (R05234, EC 1.1.1.1). Catalysed by S-(hydroxymethyl)glutathione dehydrogenase / alcohol dehydrogenase: SNOG_10471; alcohol dehydrogenase, propanol-preferring: SNOG_00802, SNOG_03921, SNOG_07665, SNOG_08675, SNOG_10173, SNOG_10756, SNOG_13842.
* Chloroacetic acid <=> Chloroacetaldehyde. Chloroacetaldehyde + NAD+ + H2O <=> Chloroacetic acid + NADH + H+ (R05286, EC 1.2.1.3). Catalysed by aldehyde dehydrogenase (NAD+): SNOG_00086, SNOG_01686, SNOG_03540, SNOG_06925, SNOG_09871, SNOG_10844, SNOG_11791.
* 1-Phosphatidyl-1D-myo-inositol 3,5-bisphosphate <=> 1-Phosphatidyl-1D-myo-inositol 3-phosphate. ATP + 1-Phosphatidyl-1D-myo-inositol 3-phosphate <=> ADP + 1-Phosphatidyl-1D-myo-inositol 3,5-bisphosphate (R05802, EC 2.7.1.150). Catalysed by 1-phosphatidylinositol-3-phosphate 5-kinase: SNOG_00697.
* L-Allothreonine <=> Glycine. L-Allothreonine <=> Glycine + Acetaldehyde (R06171, EC 4.1.2.48). Catalysed by threonine aldolase: SNOG_15268.
* D-Arabitol <=> D-Ribulose. D-Arabitol + NAD+ <=> D-Ribulose + NADH + H+ (R07134, EC 1.1.1.250). Catalysed by D-arabinitol 2-dehydrogenase: SNOG_02807, SNOG_06571.
* D-Arabitol <=> D-Xylulose. D-Arabitol + NADP+ <=> D-Xylulose + NADPH + H+ (R07143, EC 1.1.1.287). Catalysed by D-arabinitol dehydrogenase (NADP+): SNOG_10906.
* D-Arabitol <=> D-Ribulose. D-Arabitol + NADP+ <=> D-Ribulose + NADPH + H+ (R07144, EC 1.1.1.287). Catalysed by D-arabinitol dehydrogenase (NADP+): SNOG_10906.
* D-Sorbitol <=> L-Sorbose. D-Sorbitol + NADP+ <=> L-Sorbose + NADPH + H+ (R07346, EC 1.1.1.289). Catalysed by sorbose reductase: SNOG_01607, AY788902 (SNOG_15488).
* 1-(1-Alkenyl)-sn-glycero-3-phosphoethanolamine <=> O-1-Alk-1-enyl-2-acyl-sn-glycero-3-phosphoethanolamine. O-1-Alk-1-enyl-2-acyl-sn-glycero-3-phosphoethanolamine + H2O <=> 1-(1-Alkenyl)-sn-glycero-3-phosphoethanolamine + Carboxylate (R07379, EC 3.1.1.4). Catalysed by TAG lipase / steryl ester hydrolase / phospholipase A2 / LPA acyltransferase: SNOG_00639; cytosolic phospholipase A2: SNOG_13467.
* (R)-Lipoate <=> Lipoyl-AMP. ATP + (R)-Lipoate <=> Diphosphate + Lipoyl-AMP (R07770, EC 6.3.1.20). Catalysed by lipoate---protein ligase: SNOG_04877.
* Links Long-chain acyl-CoA and CoA. Long-chain acyl-CoA + H2O <=> Long-chain fatty acid + CoA (R09450, EC 3.1.2.2). Catalysed by acyl-coenzyme A thioesterase THEM4: SNOG_08299.
* Phosphatidylinositol-3,4,5-trisphosphate <=> 1-Phosphatidyl-1D-myo-inositol 3,4-bisphosphate. Phosphatidylinositol-3,4,5-trisphosphate + H2O <=> 1-Phosphatidyl-1D-myo-inositol 3,4-bisphosphate + Orthophosphate (R09827, EC 3.1.3.36). Catalysed by inositol polyphosphate 5-phosphatase INPP5B/F: SNOG_09391; synaptojanin: SNOG_03666.
* 1D-chiro-Inositol <=> 1-Keto-D-chiro-inositol. 1D-chiro-Inositol + NAD+ <=> 1-Keto-D-chiro-inositol + NADH + H+ (R09951, EC 1.1.1.369). Catalysed by myo-inositol 2-dehydrogenase / D-chiro-inositol 1-dehydrogenase: SNOG_07471.
* Linamarin <=> Acetone cyanohydrin. Linamarin + H2O <=> Acetone cyanohydrin + beta-D-Glucose (R10040, EC 3.2.1.21). Catalysed by beta-glucosidase: SNOG_11596; beta-glucosidase: SNOG_00263, SNOG_00490, SNOG_03442, SNOG_03622, SNOG_04685, SNOG_07725, SNOG_11881, SNOG_12988, SNOG_13498, SNOG_13675, SNOG_15693, SNOG_15710.
* Nitroalkane <=> Nitrite. Nitroalkane + H2O + Oxygen <=> Aldehyde + Nitrite + Hydrogen peroxide (R10388, EC 1.7.3.1). Catalysed by nitroalkane oxidase: SNOG_15928 (SNOG_15929).
* Nitroalkane <=> Nitrite. Nitroalkane + H2O + Oxygen <=> Ketone + Nitrite + Hydrogen peroxide (R10389, EC 1.7.3.1). Catalysed by nitroalkane oxidase: SNOG_15928.
* L-Rhamnose <=> L-Rhamnono-1,4-lactone. L-Rhamnose + NADP+ <=> L-Rhamnono-1,4-lactone + NADPH + H+ (R10788, EC 1.1.1.377, 1.1.1.378). Catalysed by L-rhamnose 1-dehydrogenase: SNOG_14191.
* Very-long-chain (3R)-3-hydroxyacyl-CoA <=> Very-long-chain 3-oxoacyl-CoA. Very-long-chain (3R)-3-hydroxyacyl-CoA + NADP+ <=> Very-long-chain 3-oxoacyl-CoA + NADPH + H+ (R10826, EC 1.1.1.330). Catalysed by 17beta-estradiol 17-dehydrogenase / very-long-chain 3-oxoacyl-CoA reductase: SNOG_10899, SNOG_13627.
* Very-long-chain (3R)-3-hydroxyacyl-CoA <=> Very-long-chain trans-2,3-dehydroacyl-CoA. Very-long-chain (3R)-3-hydroxyacyl-CoA <=> Very-long-chain trans-2,3-dehydroacyl-CoA + H2O (R10827, EC 4.2.1.134). Catalysed by very-long-chain (3R)-3-hydroxyacyl-CoA dehydratase: SNOG_12970, SNOG_15979.
* L-Allothreonine <=> L-2-Amino-3-oxobutanoic acid. L-Allothreonine + NADP+ <=> L-2-Amino-3-oxobutanoic acid + NADPH + H+ (R10851, EC 1.1.1.381). Catalysed by 3-hydroxy acid dehydrogenase / malonic semialdehyde reductase: SNOG_08835, SNOG_14160.
* 1-Phosphatidyl-1D-myo-inositol 3,5-bisphosphate <=> 1-Phosphatidyl-1D-myo-inositol 5-phosphate. 1-Phosphatidyl-1D-myo-inositol 3,5-bisphosphate + H2O <=> 1-Phosphatidyl-1D-myo-inositol 5-phosphate + Orthophosphate (R10928, EC 3.1.3.95). Catalysed by myotubularin-related protein 6/7/8: SNOG_11728.
* (S)-2-Aminobutanoate <=> 2-Oxobutanoate. (S)-2-Aminobutanoate + 2-Oxoglutarate <=> 2-Oxobutanoate + L-Glutamate (R10991, EC 2.6.1.42). Catalysed by branched-chain amino acid aminotransferase: SNOG_01109, SNOG_03655, SNOG_05108, SNOG_06787, SNOG_09093.
* (S)-2-Aminobutanoate <=> gamma-L-Glutamyl-L-2-aminobutyrate. ATP + L-Glutamate + (S)-2-Aminobutanoate <=> ADP + Orthophosphate + gamma-L-Glutamyl-L-2-aminobutyrate (R10993, EC 6.3.2.2). Catalysed by glutamate---cysteine ligase catalytic subunit: SNOG_10433; glutamate---cysteine ligase regulatory subunit: SNOG_10632.
* gamma-L-Glutamyl-L-2-aminobutyrate <=> Ophthalmate. ATP + gamma-L-Glutamyl-L-2-aminobutyrate + Glycine <=> ADP + Orthophosphate + Ophthalmate (R10994, EC 6.3.2.3). Catalysed by glutathione synthase: SNOG_09354.
* L-Rhamnose <=> L-Rhamnono-1,4-lactone. L-Rhamnose + NAD+ <=> L-Rhamnono-1,4-lactone + NADH + H+ (R10995, EC 1.1.1.378). Catalysed by L-rhamnose 1-dehydrogenase: SNOG_14191.
* (R)-Lipoate <=> Enzyme N6-(lipoyl)lysine. ATP + (R)-Lipoate + [Lipoyl-carrier protein]-L-lysine <=> Protein N6-(lipoyl)lysine + AMP + Diphosphate (R11143, EC 6.3.1.20). Catalysed by lipoate---protein ligase: SNOG_04877.
* Isomaltose <=> D-Glucose. Isomaltose + H2O <=> alpha-D-Glucose + D-Glucose (R01718, EC 3.2.1.10). Catalysed by oligo-1,6-glucosidase: SNOG_03924, SNOG_07977, SNOG_08825.
* 1-Phosphatidyl-1D-myo-inositol 3,5-bisphosphate <=> 1-Phosphatidyl-1D-myo-inositol 3-phosphate. 1-Phosphatidyl-1D-myo-inositol 3,5-bisphosphate + H2O <=> 1-Phosphatidyl-1D-myo-inositol 3-phosphate + Orthophosphate (R12124, EC 3.1.3.-). Catalysed by phosphatidylinositol 3,5-bisphosphate 5-phosphatase: SNOG_08490.
* Polyprenol <=> Dolichol. Dolichol + NADP+ <=> Polyprenol + NADPH + H+ (R12299, EC 1.3.1.94). Catalysed by 3-oxo-5-alpha-steroid 4-dehydrogenase 3 / polyprenol reductase: SNOG_11892.
* Dolichal <=> ditrans,polycis-Polyprenal. Dolichal + NADP+ <=> ditrans,polycis-Polyprenal + NADPH + H+ (R13444, EC 1.3.1.94). Catalysed by 3-oxo-5-alpha-steroid 4-dehydrogenase 3 / polyprenol reductase: SNOG_11892.
* (R)-Lipoate <=> Lipoylprotein. ATP + (R)-Lipoate + Glycine cleavage system H <=> Lipoylprotein + AMP + Diphosphate (R12433, EC 6.3.1.20). Catalysed by lipoate---protein ligase: SNOG_04877.
* Dihydrolipoate <=> Dihydrolipoyl-AMP. ATP + Dihydrolipoate <=> Dihydrolipoyl-AMP + Diphosphate (R12434). Catalysed by lipoate---protein ligase: SNOG_04877.
* C22972 <=> C22966 + Hexadecanoic acid. C22972 + H2O <=> C22966 + Hexadecanoic acid (R12687, EC 3.-.-.-). Catalysed by GPI inositol-deacylase: SNOG_05858.
* C22966 <=> C22967. C22966 + H2O <=> C22967 + Unsaturated fatty acid (R13395, EC 3.1.1.-). Catalysed by post-GPI attachment to proteins factor 3: SNOG_02496.
* Daidzin <=> Daidzein. Daidzin + H2O <=> Daidzein + beta-D-Glucose (R13051, EC 3.2.1.21). Catalysed by beta-glucosidase: SNOG_00263, SNOG_00490, SNOG_03442, SNOG_03622, SNOG_04685, SNOG_07725, SNOG_11881, SNOG_12988, SNOG_13498, SNOG_13675, SNOG_15693, SNOG_15710.
* beta-D-Fructose 2,6-bisphosphate <=> D-Fructose 6-phosphate. ATP + D-Fructose 6-phosphate <=> ADP + beta-D-Fructose 2,6-bisphosphate (R13202, EC 2.7.1.105). Catalysed by 6-phosphofructo-2-kinase: SNOG_05584 (SNOG_05585).

[Other genes on the map]
* SNOG_08842: hypothetical protein [K00411; EC 7.1.1.8]
* cytb (SNOGp01): cytochrome b [K00412]
* SNOG_03340: hypothetical protein [K00413]
* SNOG_01693: hypothetical protein [K00415]
* SNOG_05323: hypothetical protein [K00417]
* SNOG_14805: hypothetical protein [K00418]
* SNOG_03163: hypothetical protein [K00419]
* SNOG_13644: hypothetical protein [K00507; EC 1.14.19.1]
* SNOG_15703: hypothetical protein [K00507; EC 1.14.19.1]
* SNOG_01306 (SNOG_01307): hypothetical protein [K01535; EC 7.1.2.1]
* SNOG_01770 (SNOG_01771): hypothetical protein [K01535; EC 7.1.2.1]
* SNOG_15179: hypothetical protein [K01549]
* SNOG_14769: hypothetical protein [K02125]
* atp6 (SNOGp02): ATP synthase subunit 6 [K02126]
* SNOG_04313: hypothetical protein [K02127]
* SNOG_13334: hypothetical protein [K02128]
* SNOG_04211: F-type H+-transporting ATPase subunit alpha [K02132]
* SNOG_04212): F-type H+-transporting ATPase subunit alpha [K02132]
* SNOG_04211 SNOG_04212 (SNOG_04213): hypothetical protein [K02132]
* SNOG_01298: hypothetical protein [K02133; EC 7.1.2.2]
* SNOG_00319: hypothetical protein [K02134]
* SNOG_01696: hypothetical protein [K02135]
* SNOG_04656: hypothetical protein [K02136]
* SNOG_15659: hypothetical protein [K02137]
* SNOG_07800: hypothetical protein [K02138]
* SNOG_08965: hypothetical protein [K02139]
* SNOG_14180: hypothetical protein [K02140]
* SNOG_00321: hypothetical protein [K02142]
* SNOG_13475: hypothetical protein [K02143]
* SNOG_15029: hypothetical protein [K02144]
* SNOG_11021: hypothetical protein [K02145; EC 7.1.2.2]
* SNOG_01491: hypothetical protein [K02146]
* SNOG_07651: hypothetical protein [K02147]
* SNOG_07230: hypothetical protein [K02148]
* SNOG_08931: hypothetical protein [K02149]
* SNOG_07465: hypothetical protein [K02150]
* SNOG_12553: hypothetical protein [K02151]
* SNOG_11519: hypothetical protein [K02152]
* SNOG_12566: hypothetical protein [K02153]
* SNOG_06417 (SNOG_06418): hypothetical protein [K02154]
* SNOG_09575: hypothetical protein [K02155]
* SNOG_10691: hypothetical protein [K02155]
* cox1&2 (SNOGp05): cytochrome oxidase subunits 1 and 2 polyprotein [K02256; EC 7.1.1.9]
* SNOG_07655: hypothetical protein [K02258]
* SNOG_15245: hypothetical protein [K02260]
* cox3 (SNOGp14): cytochrome oxidase subunit 3 [K02262]
* SNOG_01277: hypothetical protein [K02263]
* SNOG_10938: hypothetical protein [K02264]
* SNOG_09790: hypothetical protein [K02265]
* SNOG_00378: hypothetical protein [K02266]
* SNOG_10828: hypothetical protein [K02564; EC 3.5.99.6]
* SNOG_00333: hypothetical protein [K03372; EC 2.3.1.-]
* SNOG_08713: hypothetical protein [K03661]
* SNOG_10743: hypothetical protein [K03885; EC 1.6.5.9]
* SNOG_13957: hypothetical protein [K03885; EC 1.6.5.9]
* SNOG_08966: hypothetical protein [K03937]
* SNOG_11883: hypothetical protein [K03938]
* SNOG_11010: hypothetical protein [K03939]
* SNOG_07736: hypothetical protein [K03946]
* SNOG_12756: hypothetical protein [K03949]
* SNOG_09371: hypothetical protein [K03950]
* SNOG_01289: hypothetical protein [K03952]
* SNOG_12004: hypothetical protein [K03953]
* SNOG_02719: hypothetical protein [K03955]
* SNOG_09148: hypothetical protein [K03959]
* SNOG_10391: hypothetical protein [K03963]
* SNOG_11568: hypothetical protein [K03964]
* SNOG_14610: hypothetical protein [K03965]
* SNOG_12002: hypothetical protein [K05289]
* SNOG_06320: hypothetical protein [K05290]
* SNOG_00709: hypothetical protein [K05291]
* SNOG_12480: hypothetical protein [K05292]
* SNOG_00836: hypothetical protein [K05293]
* SNOG_10597: hypothetical protein [K05529; EC 2.4.1.232]
* SNOG_01836: hypothetical protein [K05531; EC 2.4.1.-]
* SNOG_04275: hypothetical protein [K05531; EC 2.4.1.-]
* SNOG_04296: hypothetical protein [K05531; EC 2.4.1.-]
* SNOG_07517: hypothetical protein [K05532; EC 2.4.1.-]
* SNOG_08516: hypothetical protein [K05533; EC 2.4.1.-]
* SNOG_15525: hypothetical protein [K05535; EC 2.4.1.-]
* SNOG_15669: hypothetical protein [K08738]
* SNOG_01471: hypothetical protein [K10256; EC 1.14.19.6, 1.14.19.22]
* SNOG_15742 (SNOG_15741): hypothetical protein [K11353]
* SNOG_15665: hypothetical protein [K19029; EC 2.7.1.105, 3.1.3.46]
* SNOG_10600: hypothetical protein [K19030; EC 2.7.1.105, 3.1.3.46]
* SNOG_13750: hypothetical protein [K19200]
* SNOG_09549: hypothetical protein [K21830; EC 3.1.3.75]
* SNOG_03369: hypothetical protein [K22337]
* SNOG_14571: hypothetical protein [K25162]

[Modules complete in this genome]
* Valine/isoleucine biosynthesis, pyruvate => valine / 2-oxobutanoate => isoleucine (M00019)
* Serine biosynthesis, glycerate-3P => serine (M00020)
* Shikimate pathway, phosphoenolpyruvate + erythrose-4P => chorismate (M00022)
* Tryptophan biosynthesis, chorismate => tryptophan (M00023)
* Phenylalanine biosynthesis, chorismate => phenylpyruvate => phenylalanine (M00024)
* Tyrosine biosynthesis, chorismate => HPP => tyrosine (M00025)
* GABA (gamma-Aminobutyrate) shunt (M00027)
* C10-C20 isoprenoid biosynthesis, non-plant eukaryotes (M00367)
* Histidine biosynthesis, PRPP => histidine (M00026)
* Ornithine biosynthesis, glutamate => ornithine (M00028)
* Lysine biosynthesis, AAA pathway, 2-oxoglutarate => 2-aminoadipate => lysine (M00030)
* Methionine degradation (M00035)
* Ubiquinone biosynthesis, eukaryotes, 4-hydroxybenzoate + polyprenyl-PP => ubiquinone (M00128)
* Adenine ribonucleotide biosynthesis, IMP => ADP,ATP (M00049)
* Guanine ribonucleotide biosynthesis, IMP => GDP,GTP (M00050)
* Pyrimidine ribonucleotide biosynthesis, UMP => UDP/UTP,CDP/CTP (M00052)
* Polyamine biosynthesis, arginine => ornithine => putrescine (M00134)
* Formaldehyde assimilation, xylulose monophosphate pathway (M00344)
* Deoxyribonucleotide biosynthesis, ADP/GDP/CDP/UDP => dATP/dGTP/dCTP/dUTP (M00053)
* Leucine degradation, leucine => acetoacetate + acetyl-CoA (M00036)
* beta-Oxidation, acyl-CoA synthesis (M00086)
* C1-unit interconversion, eukaryotes (M00141)
* NADH:ubiquinone oxidoreductase, mitochondria (M00142)
* N-glycan precursor biosynthesis (M00055)
* Cysteine biosynthesis, homocysteine + serine => cysteine (M00338)
* NADH dehydrogenase (ubiquinone) Fe-S protein/flavoprotein complex, mitochondria (M00143)
* Succinate dehydrogenase (ubiquinone) (M00148)
* Citrate cycle, first carbon oxidation, oxaloacetate => 2-oxoglutarate (M00010)
* Citrate cycle, second carbon oxidation, 2-oxoglutarate => oxaloacetate (M00011)
* Glyoxylate cycle (M00012)
* Glycolysis, core module involving three-carbon compounds (M00002)
* Gluconeogenesis, oxaloacetate => fructose-6P (M00003)
* Pentose phosphate pathway (Pentose phosphate cycle) (M00004)
* PRPP biosynthesis, ribose-5P => PRPP (M00005)
* Lysine biosynthesis, 2-oxoglutarate => 2-oxoadipate (M00433)
* Pentose phosphate pathway, oxidative phase, glucose-6P => ribulose-5P (M00006)
* Glycolysis (Embden-Meyerhof pathway), glucose => pyruvate (M00001)
* Glutathione biosynthesis, glutamate => glutathione (M00118)
* Pentose phosphate pathway, non-oxidative phase, fructose-6P => ribose-5P (M00007)
* Citrate cycle (TCA cycle, Krebs cycle) (M00009)
* Malonate semialdehyde pathway, propanoyl-CoA => acetyl-CoA (M00013)
* Proline biosynthesis, glutamate => proline (M00015)
* Methionine biosynthesis, aspartate => homoserine => methionine (M00017)
* Threonine biosynthesis, aspartate => homoserine => threonine (M00018)
* Biotin biosynthesis, pimeloyl-ACP/CoA => biotin (M00123)
* C5 isoprenoid biosynthesis, mevalonate pathway (M00095)
* Lycopene biosynthesis, geranylgeranyl-PP => lycopene (M00097)
* Acylglycerol degradation (M00098)
* Sphingosine biosynthesis (M00099)
* Sphingosine degradation (M00100)
* Assimilatory sulfate reduction, sulfate => H2S (M00176)
* Cytochrome bc1 complex respiratory unit (M00151)
* UDP-Glc biosynthesis, Glc => UDP-Glc (M00549)
* Glycine cleavage system (M00621)
* Galacturonate degradation, fungi, galacturonate => glycerol (M00630)
* Galactose degradation, Leloir pathway, galactose => alpha-D-glucose-1P (M00632)
* Assimilatory nitrate reduction, nitrate => ammonia (M00531)
* UDP-Gal biosynthesis, Gal => UDP-Gal (M00554)
* N-glycosylation by oligosaccharyltransferase (M00072)
* N-glycan precursor trimming (M00073)
* Isoleucine biosynthesis, threonine => 2-oxobutanoate => isoleucine (M00570)
* Leucine biosynthesis, 2-oxoisovalerate => 2-oxoisocaproate (M00432)
* Pectin degradation (M00081)
* Fatty acid biosynthesis, initiation (M00082)
* Fatty acid biosynthesis, elongation (M00083)
* Pyruvate oxidation, pyruvate => acetyl-CoA (M00307)
* Triacylglycerol biosynthesis (M00089)
* Phosphatidylcholine (PC) biosynthesis, PE => PC (M00091)
* Phosphatidylethanolamine (PE) biosynthesis, ethanolamine => PE (M00092)
* Phosphatidylethanolamine (PE) biosynthesis, PA => PS => PE (M00093)
* Ceramide biosynthesis (M00094)
* Arginine biosynthesis, ornithine => arginine (M00844)
* Glycogen degradation, glycogen => glucose-6P (M00855)
* Glycogen biosynthesis, glucose-1P => glycogen/starch (M00854)
* Lipoic acid biosynthesis, eukaryotes, octanoyl-ACP => dihydrolipoyl-H (M00882)
* UDP-GlcNAc biosynthesis, eukaryotes, Fru-6P => UDP-GlcNAc (M00892)
* Guanine ribonucleotide degradation, GMP => Urate (M00959)
* Adenine ribonucleotide degradation, AMP => Urate (M00958)
* Pyridoxal phosphate biosynthesis, R5P + glyceraldehyde-3P + glutamine => pyridoxal-P (M00916)
* Ergothioneine biosynthesis, fungi, histidine => ergothioneine (M01061)
* Ferricrocin biosynthesis, ornithine => ferricrocin (M01070)
* UDP-Galf biosynthesis, UDP-Glc => UDP-Galf (M01004)
* GDP-Man biosynthesis, Man => GDP-Man (M01015)
* GDP-Man biosynthesis, Fru-6P => GDP-Man (M01000)
* Neurosporaxanthin biosynthesis, fungi, lycopene => neurosporaxanthin (M01042)

[Related pathways]
* Glycolysis / Gluconeogenesis; Citrate cycle (TCA cycle); Pentose phosphate pathway; Pentose and glucuronate interconversions; Fructose and mannose metabolism; Galactose metabolism; Ascorbate and aldarate metabolism; Fatty acid biosynthesis; Fatty acid elongation; Fatty acid degradation; Cutin, suberine and wax biosynthesis; Steroid biosynthesis; Ubiquinone and other terpenoid-quinone biosynthesis; Oxidative phosphorylation; Arginine biosynthesis; Purine metabolism; Caffeine metabolism; Pyrimidine metabolism; Alanine, aspartate and glutamate metabolism; Aflatoxin biosynthesis; Glycine, serine and threonine metabolism; Monobactam biosynthesis; Cysteine and methionine metabolism; Valine, leucine and isoleucine degradation; Valine, leucine and isoleucine biosynthesis; Lysine biosynthesis; Lysine degradation; Penicillin and cephalosporin biosynthesis; Arginine and proline metabolism; Carbapenem biosynthesis; Histidine metabolism; Tyrosine metabolism; Phenylalanine metabolism; Tryptophan metabolism; Phenylalanine, tyrosine and tryptophan biosynthesis; Staurosporine biosynthesis; beta-Alanine metabolism; Taurine and hypotaurine metabolism; Phosphonate and phosphinate metabolism; Selenocompound metabolism; Cyanoamino acid metabolism; D-Amino acid metabolism; Glutathione metabolism; Starch and sucrose metabolism; N-Glycan biosynthesis; Other glycan degradation; Various types of N-glycan biosynthesis; Other types of O-glycan biosynthesis; Mannose type O-glycan biosynthesis; Amino sugar and nucleotide sugar metabolism; Glycosaminoglycan degradation; Glycerolipid metabolism; Inositol phosphate metabolism; Glycosylphosphatidylinositol (GPI)-anchor biosynthesis; Glycerophospholipid metabolism; Ether lipid metabolism; Arachidonic acid metabolism; alpha-Linolenic acid metabolism; Sphingolipid metabolism; Glycosphingolipid biosynthesis - globo and isoglobo series; Glycosphingolipid biosynthesis - ganglio series; Pyruvate metabolism; Glyoxylate and dicarboxylate metabolism; Propanoate metabolism; Butanoate metabolism; C5-Branched dibasic acid metabolism; One carbon pool by folate; Methane metabolism; Carbon fixation by Calvin cycle; Thiamine metabolism; Riboflavin metabolism; Vitamin B6 metabolism; Nicotinate and nicotinamide metabolism; Pantothenate and CoA biosynthesis; Biotin metabolism; Lipoic acid metabolism; Folate biosynthesis; Atrazine degradation; Porphyrin metabolism; Terpenoid backbone biosynthesis; Carotenoid biosynthesis; Sesquiterpenoid and triterpenoid biosynthesis; Nitrogen metabolism; Sulfur metabolism; Biosynthesis of various plant secondary metabolites; Biosynthesis of unsaturated fatty acids
